Pathway: Biosynthesis of cofactors - Campylobacter jejuni subsp. jejuni MTVDSCj20
KEGG pathway cjv01240
Organism: Campylobacter jejuni subsp. jejuni MTVDSCj20 (Prokaryotes > Bacteria > Campylobacterota > Campylobacter)
Derived from the reference map by orthology, which does not show that the pathway is active here.
Class: Pathway map

Heme biosynthesis, plants and bacteria, glutamate => heme (module M00121, complete in this genome)
(1) L-Glutamate => L-Glutamyl-tRNA(Glu). tRNA(Glu) + L-Glutamate + ATP <=> L-Glutamyl-tRNA(Glu) + Diphosphate + AMP (R05578, EC 6.1.1.17, 6.1.1.24). Catalysed by glutamyl-tRNA synthetase: gltX2 (MTVDSCj20_1294); nondiscriminating glutamyl-tRNA synthetase: gltX1 (MTVDSCj20_0850).
(2) L-Glutamyl-tRNA(Glu) => (S)-4-Amino-5-oxopentanoate. L-Glutamyl-tRNA(Glu) + NADPH + H+ <=> (S)-4-Amino-5-oxopentanoate + tRNA(Glu) + NADP+ (R04109, EC 1.2.1.70). Catalysed by glutamyl-tRNA reductase: hemA (MTVDSCj20_0559).
(3) (S)-4-Amino-5-oxopentanoate => 5-Aminolevulinate. 5-Aminolevulinate <=> (S)-4-Amino-5-oxopentanoate (R02272, EC 5.4.3.8). Catalysed by glutamate-1-semialdehyde 2,1-aminomutase: hemL (MTVDSCj20_0858).
(4) 5-Aminolevulinate => Porphobilinogen. 2 5-Aminolevulinate <=> Porphobilinogen + 2 H2O (R00036, EC 4.2.1.24). Catalysed by porphobilinogen synthase: hemB (MTVDSCj20_0996).
(5) Porphobilinogen => Hydroxymethylbilane. 4 Porphobilinogen + H2O <=> Hydroxymethylbilane + 4 Ammonia (R00084, EC 2.5.1.61). Catalysed by hydroxymethylbilane synthase: hemC (MTVDSCj20_0562).
(6) Hydroxymethylbilane => Uroporphyrinogen III. Hydroxymethylbilane <=> Uroporphyrinogen III + H2O (R03165, EC 4.2.1.75). Catalysed by uroporphyrinogen-III synthase: hemD (MTVDSCj20_1084).
(7) Uroporphyrinogen III => Coproporphyrinogen III. Uroporphyrinogen III <=> Coproporphyrinogen III + 4 CO2 (R03197, EC 4.1.1.37). Catalysed by uroporphyrinogen decarboxylase: hemE (MTVDSCj20_1249).
(8) Coproporphyrinogen III => Protoporphyrinogen IX. Coproporphyrinogen III + 2 S-Adenosyl-L-methionine <=> Protoporphyrinogen IX + 2 CO2 + 2 L-Methionine + 2 5'-Deoxyadenosine (R06895, EC 1.3.98.3). Catalysed by oxygen-independent coproporphyrinogen III oxidase: hemN3 (MTVDSCj20_0993).
(9) Protoporphyrinogen IX => Protoporphyrin. Protoporphyrinogen IX + 3 Acceptor <=> Protoporphyrin + 3 Reduced acceptor (R12605, EC 1.3.99.-). Catalysed by protoporphyrinogen IX oxidase: MTVDSCj20_0333.
(10) Protoporphyrin => Heme. Protoporphyrin + Fe2+ <=> Heme + 2 H+ (R00310, EC 4.98.1.1). Catalysed by protoporphyrin/coproporphyrin ferrochelatase: hemH (MTVDSCj20_0523).

Pimeloyl-ACP biosynthesis, BioC-BioH pathway, malonyl-ACP => pimeloyl-ACP (module M00572, complete in this genome)
(1) Malonyl-[acyl-carrier protein] => Malonyl-[acp] methyl ester. S-Adenosyl-L-methionine + Malonyl-[acyl-carrier protein] <=> S-Adenosyl-L-homocysteine + Malonyl-[acp] methyl ester (R09543, EC 2.1.1.197). Catalysed by malonyl-CoA O-methyltransferase: bioC (MTVDSCj20_0277).
(2) Malonyl-[acp] methyl ester => 3-Ketoglutaryl-[acp] methyl ester. Malonyl-[acp] methyl ester + Malonyl-[acyl-carrier protein] <=> 3-Ketoglutaryl-[acp] methyl ester + CO2 + Acyl-carrier protein (R10115, EC 2.3.1.179). Catalysed by 3-oxoacyl-[acyl-carrier-protein] synthase II: fabF (MTVDSCj20_0416).
(3) 3-Ketoglutaryl-[acp] methyl ester => 3-Hydroxyglutaryl-[acp] methyl ester. 3-Ketoglutaryl-[acp] methyl ester + NADPH + H+ <=> 3-Hydroxyglutaryl-[acp] methyl ester + NADP+ (R10116, EC 1.1.1.100). Catalysed by 3-oxoacyl-[acyl-carrier protein] reductase: fabG (MTVDSCj20_0409).
(4) 3-Hydroxyglutaryl-[acp] methyl ester => Enoylglutaryl-[acp] methyl ester. 3-Hydroxyglutaryl-[acp] methyl ester <=> Enoylglutaryl-[acp] methyl ester + H2O (R10117, EC 4.2.1.59). Catalysed by 3-hydroxyacyl-[acyl-carrier-protein] dehydratase: fabZ (MTVDSCj20_0249).
(5) Enoylglutaryl-[acp] methyl ester => Glutaryl-[acp] methyl ester. Enoylglutaryl-[acp] methyl ester + NADPH + H+ <=> Glutaryl-[acp] methyl ester + NADP+ (R10118, EC 1.3.1.10). Catalysed by enoyl-[acyl-carrier protein] reductase I: fabI (MTVDSCj20_1376).
(6) Glutaryl-[acp] methyl ester => 3-Ketopimeloyl-[acp] methyl ester. Glutaryl-[acp] methyl ester + Malonyl-[acyl-carrier protein] <=> 3-Ketopimeloyl-[acp] methyl ester + CO2 + Acyl-carrier protein (R10119, EC 2.3.1.179). Catalysed by 3-oxoacyl-[acyl-carrier-protein] synthase II: fabF.
(7) 3-Ketopimeloyl-[acp] methyl ester => 3-Hydroxypimeloyl-[acp] methyl ester. 3-Ketopimeloyl-[acp] methyl ester + NADPH + H+ <=> 3-Hydroxypimeloyl-[acp] methyl ester + NADP+ (R10120, EC 1.1.1.100). Catalysed by 3-oxoacyl-[acyl-carrier protein] reductase: fabG.
(8) 3-Hydroxypimeloyl-[acp] methyl ester => Enoylpimeloyl-[acp] methyl ester. 3-Hydroxypimeloyl-[acp] methyl ester <=> Enoylpimeloyl-[acp] methyl ester + H2O (R10121, EC 4.2.1.59). Catalysed by 3-hydroxyacyl-[acyl-carrier-protein] dehydratase: fabZ.
(9) Enoylpimeloyl-[acp] methyl ester => Pimeloyl-[acyl-carrier protein] methyl ester. Enoylpimeloyl-[acp] methyl ester + NADPH + H+ <=> Pimeloyl-[acyl-carrier protein] methyl ester + NADP+ (R10122, EC 1.3.1.10). Catalysed by enoyl-[acyl-carrier protein] reductase I: fabI.
(10) Pimeloyl-[acyl-carrier protein] methyl ester => Pimeloyl-[acyl-carrier protein]. Pimeloyl-[acyl-carrier protein] methyl ester + H2O <=> Pimeloyl-[acyl-carrier protein] + Methanol (R09725, EC 3.1.1.85). Catalysed by pimeloyl-[acyl-carrier protein] methyl ester esterase: MTVDSCj20_0278.

Pyrimidine ribonucleotide biosynthesis, UMP => UDP/UTP,CDP/CTP (module M00052, complete in this genome)
(1) UMP <=> UDP. ATP + UMP <=> ADP + UDP (R00158, EC 2.7.4.22). Catalysed by uridylate kinase: pyrH (MTVDSCj20_1279).
(2) UDP <=> UTP. ATP + UDP <=> ADP + UTP (R00156, EC 2.7.4.6). Catalysed by nucleoside-diphosphate kinase: ndk (MTVDSCj20_0304).
(3) UTP => CTP. ATP + UTP + Ammonia <=> ADP + Orthophosphate + CTP (R00571, EC 6.3.4.2). Catalysed by CTP synthase: pyrG (MTVDSCj20_0026). Alternatively: ATP + UTP + L-Glutamine + H2O <=> ADP + Orthophosphate + CTP + L-Glutamate (R00573, EC 6.3.4.2). Catalysed by CTP synthase: pyrG.
(4) CTP <=> CDP. ATP + CDP <=> ADP + CTP (R00570, EC 2.7.4.6). Catalysed by nucleoside-diphosphate kinase: ndk.

Coenzyme A biosynthesis, pantothenate => CoA (module M00120, complete in this genome)
(1) Pantothenate => D-4'-Phosphopantothenate. ATP + Pantothenate <=> ADP + D-4'-Phosphopantothenate (R03018, EC 2.7.1.33). Catalysed by type III pantothenate kinase: coaX (MTVDSCj20_0364).
(2) D-4'-Phosphopantothenate => (R)-4'-Phosphopantothenoyl-L-cysteine. CTP + D-4'-Phosphopantothenate + L-Cysteine <=> CMP + Diphosphate + (R)-4'-Phosphopantothenoyl-L-cysteine (R04231, EC 6.3.2.5). Catalysed by phosphopantothenoylcysteine decarboxylase / phosphopantothenate---cysteine ligase: dfp (MTVDSCj20_0827).
(3) (R)-4'-Phosphopantothenoyl-L-cysteine => Pantetheine 4'-phosphate. (R)-4'-Phosphopantothenoyl-L-cysteine <=> Pantetheine 4'-phosphate + CO2 (R03269, EC 4.1.1.36). Catalysed by phosphopantothenoylcysteine decarboxylase / phosphopantothenate---cysteine ligase: dfp.
(4) Pantetheine 4'-phosphate => Dephospho-CoA. ATP + Pantetheine 4'-phosphate <=> Diphosphate + Dephospho-CoA (R03035, EC 2.7.7.3). Catalysed by pantetheine-phosphate adenylyltransferase: coaD (MTVDSCj20_0776).
(5) Dephospho-CoA => CoA. ATP + Dephospho-CoA <=> ADP + CoA (R00130, EC 2.7.1.24). Catalysed by dephospho-CoA kinase: coaE (MTVDSCj20_1490).

Molybdenum cofactor biosynthesis, GTP => molybdenum cofactor (module M00880, complete in this genome)
(1) GTP => (8S)-3',8-Cyclo-7,8-dihydroguanosine 5'-triphosphate. GTP + S-Adenosyl-L-methionine + Reduced acceptor <=> (8S)-3',8-Cyclo-7,8-dihydroguanosine 5'-triphosphate + 5'-Deoxyadenosine + L-Methionine + Acceptor (R09394, EC 4.1.99.22). Catalysed by GTP 3',8-cyclase: moaA (MTVDSCj20_0160).
(2) (8S)-3',8-Cyclo-7,8-dihydroguanosine 5'-triphosphate => Precursor Z. (8S)-3',8-Cyclo-7,8-dihydroguanosine 5'-triphosphate + H2O <=> Precursor Z + Diphosphate (R11372, EC 4.6.1.17). Catalysed by cyclic pyranopterin monophosphate synthase: moaC (MTVDSCj20_0228).
(3) Precursor Z => Molybdopterin. Precursor Z + 2 Thiocarboxy-[sulfur-carrier protein] <=> Molybdopterin + 2 Sulfur-carrier protein (R09395, EC 2.8.1.12). Catalysed by molybdopterin synthase catalytic subunit: moaE (MTVDSCj20_1482).
(4) Molybdopterin => Adenylated molybdopterin. ATP + Molybdopterin <=> Diphosphate + Adenylated molybdopterin (R09726, EC 2.7.7.75). Catalysed by molybdopterin adenylyltransferase: mogA (MTVDSCj20_0747).
(5) Adenylated molybdopterin => Molybdoenzyme molybdenum cofactor. Adenylated molybdopterin + Molybdate <=> Molybdoenzyme molybdenum cofactor + AMP + H2O (R09735, EC 2.10.1.1). Catalysed by molybdopterin molybdotransferase: moeA1 (MTVDSCj20_0862), moeA2 (MTVDSCj20_1483).

Menaquinone biosynthesis, modified futalosine pathway (module M00931, complete in this genome)
(1) Chorismate => 3-[(1-Carboxyvinyl)oxy]benzoate. Chorismate <=> 3-[(1-Carboxyvinyl)oxy]benzoate + H2O (R10666, EC 4.2.1.151). Catalysed by chorismate dehydratase: mqnA2 (MTVDSCj20_1291).
(2) 3-[(1-Carboxyvinyl)oxy]benzoate => 6-Amino-6-deoxyfutalosine. S-Adenosyl-L-methionine + 3-[(1-Carboxyvinyl)oxy]benzoate + H2O <=> 6-Amino-6-deoxyfutalosine + L-Methionine + HCO3- (R10667, EC 2.5.1.120). Catalysed by aminodeoxyfutalosine synthase: MTVDSCj20_1349.
(3) 6-Amino-6-deoxyfutalosine => Dehypoxanthine futalosine. 6-Amino-6-deoxyfutalosine + H2O <=> Dehypoxanthine futalosine + Adenine (R10668, EC 3.2.2.30). Catalysed by adenosylhomocysteine/aminodeoxyfutalosine nucleosidase: pfs (MTVDSCj20_0114).
(4) Dehypoxanthine futalosine => Cyclic dehypoxanthine futalosine. Dehypoxanthine futalosine + S-Adenosyl-L-methionine <=> Cyclic dehypoxanthine futalosine + 5'-Deoxyadenosine + L-Methionine (R08588, EC 1.21.98.1). Catalysed by cyclic dehypoxanthinyl futalosine synthase: mqnC (MTVDSCj20_0435).
(5) Cyclic dehypoxanthine futalosine => 1,4-Dihydroxy-6-naphthoate. Cyclic dehypoxanthine futalosine <=> 1,4-Dihydroxy-6-naphthoate + Glycerone (R08589, EC 4.1.99.29). Catalysed by 5,8-dihydroxy-2-naphthoate synthase: mqnD (MTVDSCj20_1639).

Adenine ribonucleotide biosynthesis, IMP => ADP,ATP (module M00049, complete in this genome)
(1) IMP => N6-(1,2-Dicarboxyethyl)-AMP. GTP + IMP + L-Aspartate <=> GDP + Orthophosphate + N6-(1,2-Dicarboxyethyl)-AMP (R01135, EC 6.3.4.4). Catalysed by adenylosuccinate synthase: purA (MTVDSCj20_1463).
(2) N6-(1,2-Dicarboxyethyl)-AMP => AMP. N6-(1,2-Dicarboxyethyl)-AMP <=> Fumarate + AMP (R01083, EC 4.3.2.2). Catalysed by adenylosuccinate lyase: purB (MTVDSCj20_0022).
(3) AMP => ADP. ATP + AMP <=> 2 ADP (R00127, EC 2.7.4.3). Catalysed by adenylate kinase: adk (MTVDSCj20_0656).
(4) ADP => ATP. ATP + NDP <=> ADP + Nucleoside triphosphate (R00331, EC 2.7.4.6). Catalysed by nucleoside-diphosphate kinase: ndk.

Riboflavin biosynthesis, plants and bacteria, GTP => riboflavin/FMN/FAD (module M00125, partly present)
(1) GTP => 2,5-Diamino-6-(5-phospho-D-ribosylamino)pyrimidin-4(3H)-one. GTP + 4 H2O <=> Formate + 2,5-Diamino-6-(5-phospho-D-ribosylamino)pyrimidin-4(3H)-one + 2 Orthophosphate (R00425, EC 3.5.4.25). Catalysed by GTP cyclohydrolase II: ribA (MTVDSCj20_0997); 3,4-dihydroxy 2-butanone 4-phosphate synthase / GTP cyclohydrolase II: ribAB (MTVDSCj20_0592).
(2) 2,5-Diamino-6-(5-phospho-D-ribosylamino)pyrimidin-4(3H)-one => 5-Amino-6-(5'-phosphoribosylamino)uracil. 2,5-Diamino-6-(5-phospho-D-ribosylamino)pyrimidin-4(3H)-one + H2O <=> 5-Amino-6-(5'-phosphoribosylamino)uracil + Ammonia (R03459, EC 3.5.4.26). Catalysed by diaminohydroxyphosphoribosylaminopyrimidine deaminase / 5-amino-6-(5-phosphoribosylamino)uracil reductase: ribD (MTVDSCj20_1583).
(3) 5-Amino-6-(5'-phosphoribosylamino)uracil => 5-Amino-6-(5'-phospho-D-ribitylamino)uracil. 5-Amino-6-(5'-phospho-D-ribitylamino)uracil + NADP+ <=> 5-Amino-6-(5'-phosphoribosylamino)uracil + NADPH + H+ (R03458, EC 1.1.1.193). Catalysed by diaminohydroxyphosphoribosylaminopyrimidine deaminase / 5-amino-6-(5-phosphoribosylamino)uracil reductase: ribD.
(4) 5-Amino-6-(5'-phospho-D-ribitylamino)uracil => 5-Amino-6-(1-D-ribitylamino)uracil. Reaction R07280. No gene is listed for this step.
(5) New starting compound: D-Ribulose 5-phosphate => L-3,4-Dihydroxybutan-2-one 4-phosphate. D-Ribulose 5-phosphate <=> L-3,4-Dihydroxybutan-2-one 4-phosphate + Formate (R07281, EC 4.1.99.12). Catalysed by 3,4-dihydroxy 2-butanone 4-phosphate synthase / GTP cyclohydrolase II: ribAB.
(6) 5-Amino-6-(1-D-ribitylamino)uracil + L-3,4-Dihydroxybutan-2-one 4-phosphate => 6,7-Dimethyl-8-(D-ribityl)lumazine. 5-Amino-6-(1-D-ribitylamino)uracil + L-3,4-Dihydroxybutan-2-one 4-phosphate <=> 6,7-Dimethyl-8-(D-ribityl)lumazine + 2 H2O + Orthophosphate (R04457, EC 2.5.1.78). Catalysed by 6,7-dimethyl-8-ribityllumazine synthase: ribH (MTVDSCj20_0353).
(7) 6,7-Dimethyl-8-(D-ribityl)lumazine => Riboflavin. 2 6,7-Dimethyl-8-(D-ribityl)lumazine <=> Riboflavin + 5-Amino-6-(1-D-ribitylamino)uracil (R00066, EC 2.5.1.9). Catalysed by riboflavin synthase: ribE (MTVDSCj20_1223).
(8) Riboflavin => FMN. ATP + Riboflavin <=> ADP + FMN (R00549, EC 2.7.1.26). Catalysed by riboflavin kinase / FMN adenylyltransferase: ribF (MTVDSCj20_0609).
(9) FMN => FAD. ATP + FMN <=> Diphosphate + FAD (R00161, EC 2.7.7.2). Catalysed by riboflavin kinase / FMN adenylyltransferase: ribF.

Thiamine biosynthesis, prokaryotes, AIR (+ DXP/tyrosine) => TMP/TPP (module M00127, partly present)
(1) Sulfur-carrier protein => Adenylyl-[sulfur-carrier protein]. Sulfur-carrier protein + ATP <=> Adenylyl-[sulfur-carrier protein] + Diphosphate (R07459, EC 2.7.7.73). Catalysed by sulfur carrier protein ThiS adenylyltransferase: thiF (MTVDSCj20_1048).
(2) Adenylyl-[sulfur-carrier protein] => Thiocarboxy-[sulfur-carrier protein]. Reaction R07461. No gene is listed for this step.
(3) New starting compound: L-Tyrosine => Iminoglycine. L-Tyrosine + S-Adenosyl-L-methionine + Reduced acceptor <=> Iminoglycine + 4-Cresol + 5'-Deoxyadenosine + L-Methionine + Acceptor (R10246, EC 4.1.99.19). Catalysed by 2-iminoacetate synthase: thiH (MTVDSCj20_1046).
(4) 1-Deoxy-D-xylulose 5-phosphate + Iminoglycine + Thiocarboxy-[sulfur-carrier protein] => 2-[(2R,5Z)-2-Carboxy-4-methylthiazol-5(2H)-ylidene]ethyl phosphate. 1-Deoxy-D-xylulose 5-phosphate + Iminoglycine + Thiocarboxy-[sulfur-carrier protein] <=> 2-[(2R,5Z)-2-Carboxy-4-methylthiazol-5(2H)-ylidene]ethyl phosphate + Sulfur-carrier protein + 2 H2O (R10247, EC 2.8.1.10). Catalysed by thiazole synthase: thiG (MTVDSCj20_1047).
(5) 2-[(2R,5Z)-2-Carboxy-4-methylthiazol-5(2H)-ylidene]ethyl phosphate => 2-(2-Carboxy-4-methylthiazol-5-yl)ethyl phosphate. Reaction R09977. No gene is listed for this step.
(6) New starting compound: Aminoimidazole ribotide => 4-Amino-2-methyl-5-(phosphooxymethyl)pyrimidine. Aminoimidazole ribotide + S-Adenosyl-L-methionine <=> 4-Amino-2-methyl-5-(phosphooxymethyl)pyrimidine + 5'-Deoxyadenosine + L-Methionine + Formate + CO (R03472, EC 4.1.99.17). Catalysed by phosphomethylpyrimidine synthase: thiC (MTVDSCj20_0426).
(7) 4-Amino-2-methyl-5-(phosphooxymethyl)pyrimidine => 4-Amino-5-hydroxymethyl-2-methylpyrimidine diphosphate. ATP + 4-Amino-2-methyl-5-(phosphooxymethyl)pyrimidine <=> ADP + 4-Amino-5-hydroxymethyl-2-methylpyrimidine diphosphate (R04509, EC 2.7.4.7). Catalysed by hydroxymethylpyrimidine/phosphomethylpyrimidine kinase: thiD (MTVDSCj20_1086).
(8) 4-Amino-5-hydroxymethyl-2-methylpyrimidine diphosphate + 2-(2-Carboxy-4-methylthiazol-5-yl)ethyl phosphate => Thiamin monophosphate. 4-Amino-5-hydroxymethyl-2-methylpyrimidine diphosphate + 2-(2-Carboxy-4-methylthiazol-5-yl)ethyl phosphate <=> Thiamin monophosphate + Diphosphate + CO2 (R10712, EC 2.5.1.3). Catalysed by thiamine-phosphate pyrophosphorylase: MTVDSCj20_1045, thiE (MTVDSCj20_1085).
(9) Thiamin monophosphate => Thiamin diphosphate. ATP + Thiamin monophosphate <=> ADP + Thiamin diphosphate (R00617, EC 2.7.4.16). Catalysed by thiamine-monophosphate kinase: thiL (MTVDSCj20_1424).

De novo pyrimidine biosynthesis, glutamine (+ PRPP) => UMP (module M00051, partly present)
(1) L-Glutamine => Carbamoyl phosphate. 2 ATP + L-Glutamine + HCO3- + H2O <=> 2 ADP + Orthophosphate + L-Glutamate + Carbamoyl phosphate (R00575, EC 6.3.5.5). Catalysed by carbamoyl-phosphate synthase large subunit: carB (MTVDSCj20_0254); carbamoyl-phosphate synthase small subunit: carA (MTVDSCj20_1459).
(2) Carbamoyl phosphate => N-Carbamoyl-L-aspartate. Carbamoyl phosphate + L-Aspartate <=> Orthophosphate + N-Carbamoyl-L-aspartate (R01397, EC 2.1.3.2). Catalysed by aspartate carbamoyltransferase catalytic subunit: pyrB (MTVDSCj20_1102).
(3) N-Carbamoyl-L-aspartate => (S)-Dihydroorotate. (S)-Dihydroorotate + H2O <=> N-Carbamoyl-L-aspartate (R01993, EC 3.5.2.3). Catalysed by dihydroorotase: pyrC (MTVDSCj20_0235), pyrC2 (MTVDSCj20_1200).
(4) (S)-Dihydroorotate => Orotate. (S)-Dihydroorotate + Quinone <=> Orotate + Hydroquinone (R01868, EC 1.3.5.2). Catalysed by dihydroorotate dehydrogenase: pyrD (MTVDSCj20_0813).
(5) Orotate + 5-Phospho-alpha-D-ribose 1-diphosphate => Orotidine 5'-phosphate. Orotidine 5'-phosphate + Diphosphate <=> Orotate + 5-Phospho-alpha-D-ribose 1-diphosphate (R01870, EC 2.4.2.10). Catalysed by orotate phosphoribosyltransferase: pyrE (MTVDSCj20_0211).
(6) Orotidine 5'-phosphate => UMP. Orotidine 5'-phosphate <=> UMP + CO2 (R00965, EC 4.1.1.23). Catalysed by orotidine-5'-phosphate decarboxylase: pyrF (MTVDSCj20_0351).

Pantothenate biosynthesis, valine/L-aspartate => pantothenate (module M00119, partly present)
(1) L-Valine <=> 3-Methyl-2-oxobutanoic acid. L-Valine + 2-Oxoglutarate <=> 3-Methyl-2-oxobutanoic acid + L-Glutamate (R01214, EC 2.6.1.42). Catalysed by branched-chain amino acid aminotransferase: ilvE (MTVDSCj20_0245).
(2) 3-Methyl-2-oxobutanoic acid => 2-Dehydropantoate. 5,10-Methylenetetrahydrofolate + 3-Methyl-2-oxobutanoic acid + H2O <=> Tetrahydrofolate + 2-Dehydropantoate (R01226, EC 2.1.2.11). Catalysed by 3-methyl-2-oxobutanoate hydroxymethyltransferase: panB (MTVDSCj20_0271).
(3) 2-Dehydropantoate => (R)-Pantoate. Reaction R02472. No gene is listed for this step.
(4) New starting compound: L-Aspartate => beta-Alanine. L-Aspartate <=> beta-Alanine + CO2 (R00489, EC 4.1.1.11). Catalysed by aspartate 1-decarboxylase: panD (MTVDSCj20_0269).
(5) (R)-Pantoate + beta-Alanine => Pantothenate. ATP + (R)-Pantoate + beta-Alanine <=> AMP + Diphosphate + Pantothenate (R02473, EC 6.3.2.1). Catalysed by pantoate--beta-alanine ligase: panC (MTVDSCj20_0270).

Biotin biosynthesis, pimeloyl-ACP/CoA => biotin (module M00123, partly present)
(1) Pimeloyl-[acyl-carrier protein] => 8-Amino-7-oxononanoate. Pimeloyl-[acyl-carrier protein] + L-Alanine <=> 8-Amino-7-oxononanoate + Acyl-carrier protein + CO2 (R10124, EC 2.3.1.47). Catalysed by 8-amino-7-oxononanoate synthase: bioF (MTVDSCj20_0279).
(2) New starting compound: Pimeloyl-CoA => 8-Amino-7-oxononanoate. Pimeloyl-CoA + L-Alanine <=> 8-Amino-7-oxononanoate + CoA + CO2 (R03210, EC 2.3.1.47). Catalysed by 8-amino-7-oxononanoate synthase: bioF.
(3) 8-Amino-7-oxononanoate => 7,8-Diaminononanoate. S-Adenosyl-L-methionine + 8-Amino-7-oxononanoate <=> S-Adenosyl-4-methylthio-2-oxobutanoate + 7,8-Diaminononanoate (R03231, EC 2.6.1.62). Catalysed by adenosylmethionine---8-amino-7-oxononanoate aminotransferase: bioA (MTVDSCj20_0280).
(4) 7,8-Diaminononanoate => Dethiobiotin. Reaction R03182. No gene is listed for this step.
(5) Dethiobiotin => Biotin. Dethiobiotin + Sulfur donor + 2 S-Adenosyl-L-methionine + 2 e- + 2 H+ <=> Biotin + 2 L-Methionine + 2 5'-Deoxyadenosine (R01078, EC 2.8.1.6). Catalysed by biotin synthase: bioB (MTVDSCj20_1646).

Pyridoxal phosphate biosynthesis, erythrose-4P => pyridoxal-P (module M00124, partly present)
(1) D-Erythrose 4-phosphate <=> 4-Phospho-D-erythronate. Reaction R01825. No gene is listed for this step.
(2) 4-Phospho-D-erythronate <=> 2-Oxo-3-hydroxy-4-phosphobutanoate. Reaction R04210. No gene is listed for this step.
(3) 2-Oxo-3-hydroxy-4-phosphobutanoate <=> O-Phospho-4-hydroxy-L-threonine. O-Phospho-4-hydroxy-L-threonine + 2-Oxoglutarate <=> 2-Oxo-3-hydroxy-4-phosphobutanoate + L-Glutamate (R05085, EC 2.6.1.52). Catalysed by phosphoserine aminotransferase: serC (MTVDSCj20_0298).
(4) O-Phospho-4-hydroxy-L-threonine => 2-Amino-3-oxo-4-phosphonooxybutyrate. O-Phospho-4-hydroxy-L-threonine + NAD+ <=> 2-Amino-3-oxo-4-phosphonooxybutyrate + NADH + H+ (R05681, EC 1.1.1.262). Catalysed by 4-hydroxythreonine-4-phosphate dehydrogenase: pdxA (MTVDSCj20_1245).
(5) 2-Amino-3-oxo-4-phosphonooxybutyrate => 3-Amino-2-oxopropyl phosphate. 2-Amino-3-oxo-4-phosphonooxybutyrate <=> 3-Amino-2-oxopropyl phosphate + CO2 (R07406, EC 1.1.1.262). Catalysed by 4-hydroxythreonine-4-phosphate dehydrogenase: pdxA.
(6) 3-Amino-2-oxopropyl phosphate => Pyridoxine phosphate. 3-Amino-2-oxopropyl phosphate + 1-Deoxy-D-xylulose 5-phosphate <=> Pyridoxine phosphate + Orthophosphate + 2 H2O (R05838, EC 2.6.99.2). Catalysed by pyridoxine 5-phosphate synthase: pdxJ (MTVDSCj20_1244).
(7) Pyridoxine phosphate => Pyridoxal phosphate. Reaction R00278. No gene is listed for this step.

C1-unit interconversion, prokaryotes (module M00140, partly present)
(1) Tetrahydrofolate => 5,10-Methylenetetrahydrofolate. 5,10-Methylenetetrahydrofolate + Glycine + H2O <=> Tetrahydrofolate + L-Serine (R00945, EC 2.1.2.1). Catalysed by glycine hydroxymethyltransferase: glyA (MTVDSCj20_0372).
(2) 5,10-Methylenetetrahydrofolate <=> 5,10-Methenyltetrahydrofolate. 5,10-Methylenetetrahydrofolate + NADP+ <=> 5,10-Methenyltetrahydrofolate + NADPH (R01220, EC 1.5.1.5). Catalysed by methylenetetrahydrofolate dehydrogenase (NADP+) / methenyltetrahydrofolate cyclohydrolase: folD (MTVDSCj20_0860).
(3) 5,10-Methenyltetrahydrofolate <=> 10-Formyltetrahydrofolate. 5,10-Methenyltetrahydrofolate + H2O <=> 10-Formyltetrahydrofolate + H+ (R01655, EC 3.5.4.9). Catalysed by methylenetetrahydrofolate dehydrogenase (NADP+) / methenyltetrahydrofolate cyclohydrolase: folD.
(4) 10-Formyltetrahydrofolate => Tetrahydrofolate. Reaction R00943. No gene is listed for this step.

Further reactions
- Demethylmenaquinol => Menaquinol. Demethylmenaquinol + S-Adenosyl-L-methionine <=> Menaquinol + S-Adenosyl-L-homocysteine (R09736, EC 2.1.1.163). Catalysed by demethylmenaquinone methyltransferase / 2-methoxy-6-polyprenyl-1,4-benzoquinol methylase: ubiE (MTVDSCj20_0296).
- 4-Hydroxybenzoate + all-trans-Polyprenyl diphosphate => 4-Hydroxy-3-polyprenylbenzoate. all-trans-Polyprenyl diphosphate + 4-Hydroxybenzoate <=> 4-Hydroxy-3-polyprenylbenzoate + Diphosphate (R05000, EC 2.5.1.39). Catalysed by 4-hydroxybenzoate polyprenyltransferase: ubiA (MTVDSCj20_0163).
- 4-Hydroxy-3-polyprenylbenzoate => 2-Polyprenylphenol. 2-Polyprenylphenol + CO2 <=> 4-Hydroxy-3-polyprenylbenzoate (R04985, EC 4.1.1.98). Catalysed by 4-hydroxy-3-polyprenylbenzoate decarboxylase: menA (MTVDSCj20_0563); flavin prenyltransferase: ubiX (MTVDSCj20_0777).
- 2-Methoxy-6-all-trans-polyprenyl-1,4-benzoquinol => 5-Methoxy-2-methyl-3-(all-trans-polyprenyl)benzene-1,4-diol. S-Adenosyl-L-methionine + 2-Methoxy-6-all-trans-polyprenyl-1,4-benzoquinol <=> S-Adenosyl-L-homocysteine + 5-Methoxy-2-methyl-3-(all-trans-polyprenyl)benzene-1,4-diol (R09737, EC 2.1.1.201). Catalysed by demethylmenaquinone methyltransferase / 2-methoxy-6-polyprenyl-1,4-benzoquinol methylase: ubiE.
- Coproporphyrin III => Fe-coproporphyrin III. Fe-coproporphyrin III + 2 H+ <=> Coproporphyrin III + Fe2+ (R11329, EC 4.99.1.9). Catalysed by protoporphyrin/coproporphyrin ferrochelatase: hemH.
- Nicotinate D-ribonucleotide => Deamino-NAD+. ATP + Nicotinate D-ribonucleotide <=> Diphosphate + Deamino-NAD+ (R03005, EC 2.7.7.18). Catalysed by nicotinate-nucleotide adenylyltransferase: nadD (MTVDSCj20_1380).
- Deamino-NAD+ => NAD+. ATP + Deamino-NAD+ + Ammonia <=> AMP + Diphosphate + NAD+ (R00189, EC 6.3.1.5). Catalysed by NAD+ synthase: nadE (MTVDSCj20_0819).
- 7,8-Dihydroneopterin => 6-(Hydroxymethyl)-7,8-dihydropterin. 7,8-Dihydroneopterin <=> Glycolaldehyde + 6-(Hydroxymethyl)-7,8-dihydropterin (R03504, EC 4.1.2.25). Catalysed by 7,8-dihydroneopterin aldolase/epimerase/oxygenase: folB (MTVDSCj20_0328).
- 6-(Hydroxymethyl)-7,8-dihydropterin => Dihydropteroate. 6-(Hydroxymethyl)-7,8-dihydropterin + 4-Aminobenzoate <=> Dihydropteroate + H2O (R03066, EC 2.5.1.15). Catalysed by dihydropteroate synthase: folP (MTVDSCj20_0605).
- 6-Hydroxymethyl-7,8-dihydropterin diphosphate => Dihydropteroate. 6-Hydroxymethyl-7,8-dihydropterin diphosphate + 4-Aminobenzoate <=> Diphosphate + Dihydropteroate (R03067, EC 2.5.1.15). Catalysed by dihydropteroate synthase: folP.
- Dihydropteroate => Dihydrofolate. ATP + Dihydropteroate + L-Glutamate <=> ADP + Orthophosphate + Dihydrofolate (R02237, EC 6.3.2.12, 6.3.2.17). Catalysed by dihydrofolate synthase / folylpolyglutamate synthase: folC (MTVDSCj20_1092).
- D-Glucose 1-phosphate => UDP-glucose. UTP + D-Glucose 1-phosphate <=> Diphosphate + UDP-glucose (R00289, EC 2.7.7.9). Catalysed by UTP--glucose-1-phosphate uridylyltransferase: galU (MTVDSCj20_1496).
- UDP-glucose => UDP-glucuronate. UDP-glucose + H2O + 2 NAD+ <=> UDP-glucuronate + 2 NADH + 2 H+ (R00286, EC 1.1.1.22). Catalysed by UDPglucose 6-dehydrogenase: MTVDSCj20_1397, MTVDSCj20_1405.
- 6-Amino-6-deoxyfutalosine => Futalosine. 6-Amino-6-deoxyfutalosine + H2O <=> Futalosine + Ammonia (R10695, EC 3.5.4.40). Catalysed by aminodeoxyfutalosine deaminase: MTVDSCj20_0065.
- Chorismate => 4-Amino-4-deoxychorismate. Chorismate + L-Glutamine <=> 4-Amino-4-deoxychorismate + L-Glutamate (R01716, EC 2.6.1.85). Catalysed by para-aminobenzoate synthetase component II: pabA (MTVDSCj20_0866); para-aminobenzoate synthetase / 4-amino-4-deoxychorismate lyase: pabB (MTVDSCj20_0867).
- 4-Amino-4-deoxychorismate => 4-Aminobenzoate. 4-Amino-4-deoxychorismate <=> 4-Aminobenzoate + Pyruvate (R05553, EC 4.1.3.38). Catalysed by para-aminobenzoate synthetase / 4-amino-4-deoxychorismate lyase: pabB.
- GTP => 7,8-Dihydroneopterin 3'-triphosphate. GTP + H2O <=> 7,8-Dihydroneopterin 3'-triphosphate + Formate (R00424, EC 3.5.4.16). Catalysed by GTP cyclohydrolase IA: folE (MTVDSCj20_0186); GTP cyclohydrolase I: MTVDSCj20_0727.
- 7,8-Dihydroneopterin 3'-triphosphate => 6-Pyruvoyltetrahydropterin. 7,8-Dihydroneopterin 3'-triphosphate <=> 6-Pyruvoyltetrahydropterin + Triphosphate (R04286, EC 4.2.3.12). Catalysed by 6-pyruvoyltetrahydropterin/6-carboxytetrahydropterin synthase: queD (MTVDSCj20_0158).
- 4-Methyl-5-(2-phosphooxyethyl)thiazole + 4-Amino-5-hydroxymethyl-2-methylpyrimidine diphosphate => Thiamin monophosphate. 4-Amino-5-hydroxymethyl-2-methylpyrimidine diphosphate + 4-Methyl-5-(2-phosphooxyethyl)thiazole <=> Diphosphate + Thiamin monophosphate (R03223, EC 2.5.1.3). Catalysed by thiamine-phosphate pyrophosphorylase: MTVDSCj20_1045, thiE.
- NAD+ => NADP+. ATP + NAD+ <=> ADP + NADP+ (R00104, EC 2.7.1.23). Catalysed by NAD+ kinase: ppnK (MTVDSCj20_0658).
- Tetrahydrofolate <=> THF-L-glutamate. ATP + Tetrahydrofolate + L-Glutamate <=> ADP + Orthophosphate + THF-L-glutamate (R00942, EC 6.3.2.17). Catalysed by dihydrofolate synthase / folylpolyglutamate synthase: folC.
- Thiamine => 5-(2-Hydroxyethyl)-4-methylthiazole + 4-Amino-5-hydroxymethyl-2-methylpyrimidine. Thiamine + H2O <=> 4-Amino-5-hydroxymethyl-2-methylpyrimidine + 5-(2-Hydroxyethyl)-4-methylthiazole + H+ (R02133, EC 3.5.99.2). Catalysed by thiaminase (transcriptional activator TenA): MTVDSCj20_0414.
- 4-Amino-5-hydroxymethyl-2-methylpyrimidine => 4-Amino-2-methyl-5-(phosphooxymethyl)pyrimidine. ATP + 4-Amino-5-hydroxymethyl-2-methylpyrimidine <=> ADP + 4-Amino-2-methyl-5-(phosphooxymethyl)pyrimidine (R03471, EC 2.7.1.49). Catalysed by hydroxymethylpyrimidine/phosphomethylpyrimidine kinase: thiD.
- L-Methionine => S-Adenosyl-L-methionine. Orthophosphate + Diphosphate + S-Adenosyl-L-methionine <=> ATP + L-Methionine + H2O (R00177, EC 2.5.1.6). Catalysed by S-adenosylmethionine synthetase: metK (MTVDSCj20_1100).
- Nicotinate => Nicotinate D-ribonucleotide. Nicotinate D-ribonucleotide + Diphosphate + ADP + Orthophosphate <=> Nicotinate + 5-Phospho-alpha-D-ribose 1-diphosphate + ATP + H2O + H+ (R01724, EC 6.3.4.21). Catalysed by nicotinate phosphoribosyltransferase: pncB (MTVDSCj20_0208).
- L-Cysteine => [Enzyme]-S-sulfanylcysteine. [Enzyme]-cysteine + L-Cysteine <=> [Enzyme]-S-sulfanylcysteine + L-Alanine (R07460, EC 2.8.1.7). Catalysed by cysteine desulfurase: iscS (MTVDSCj20_0218).
- THF-polyglutamate <=> THF-polyglutamate. ATP + THF-polyglutamate(n) + L-Glutamate <=> ADP + Orthophosphate + THF-polyglutamate(n+1) (R04241, EC 6.3.2.17). Catalysed by dihydrofolate synthase / folylpolyglutamate synthase: folC.

Other genes on the map
- folK (MTVDSCj20_0063): 2-amino-4-hydroxy-6-hydroxymethyldihydropteridine pyrophosphokinase [K00950; EC 2.7.6.3]

Modules complete in this genome
- Adenine ribonucleotide biosynthesis, IMP => ADP,ATP (M00049)
- Pyrimidine ribonucleotide biosynthesis, UMP => UDP/UTP,CDP/CTP (M00052)
- Coenzyme A biosynthesis, pantothenate => CoA (M00120)
- Heme biosynthesis, plants and bacteria, glutamate => heme (M00121)
- Pimeloyl-ACP biosynthesis, BioC-BioH pathway, malonyl-ACP => pimeloyl-ACP (M00572)
- Molybdenum cofactor biosynthesis, GTP => molybdenum cofactor (M00880)
- Menaquinone biosynthesis, modified futalosine pathway (M00931)
